AGORA2 Blautia nov ERR2230073: Arginine and proline metabolism
Organism: Blautia nov ERR2230073
14 reactions and 25 genes.

1. 5-deoxyadenosine nuclosidase
   5-Deoxyadenosine + H2O -> 5-deoxyribose + Adenine  (cytosol)

2. acetylornithine transaminase, EC 2.6.1.11
   N(2)-acetyl-L-ornithine + 2-Oxoglutarate <-> 2-acetamido-5-oxopentanoate + L-glutamate  (cytosol)
   Genes: ERR2230073.contigs.RAST.CDS.4310
   MetaNetX MNXR30610

3. glutamate 5-kinase, EC 2.7.2.11
   ATP + L-glutamate -> ADP + L-Glutamate 5-phosphate  (cytosol)
   Genes: ERR2230073.contigs.RAST.CDS.3275
   MetaNetX MNXR32778

4. Glutamate-5-semialdehyde dehydrogenase, reversible, EC 1.2.1.41
   L-Glutamate 5-phosphate + H+ + NADPH <-> L-Glutamate 5-semialdehyde + NADP+ + phosphate  (cytosol)
   Genes: ERR2230073.contigs.RAST.CDS.3278
   MetaNetX MNXR2454

5. ornithine transacetylase, EC 2.3.1.35
   N(2)-acetyl-L-ornithine + L-glutamate <-> N-acetyl-L-glutamate(2-) + Ornithine  (cytosol)
   Genes: ERR2230073.contigs.RAST.CDS.4308
   MetaNetX MNXR32051

6. acetylglutamate kinase, EC 2.7.2.8
   N-acetyl-L-glutamate(2-) + ATP -> N-acetyl-L-gamma-glutamyl phosphate(3-) + ADP  (cytosol)
   Genes: ERR2230073.contigs.RAST.CDS.4309
   MetaNetX MNXR382

7. arginine decarboxylase, EC 4.1.1.19
   L-arginine + H+ -> agmatinium(2+) + CO2  (cytosol)
   Genes: ERR2230073.contigs.RAST.CDS.3381 or ERR2230073.contigs.RAST.CDS.416
   MetaNetX MNXR778

8. agmatinase, EC 3.5.3.11
   agmatinium(2+) + H2O -> Putrescine + Urea  (cytosol)
   Genes: ERR2230073.contigs.RAST.CDS.3379
   MetaNetX MNXR558

9. urease, EC 3.5.1.5
   H2O + 2 H+ + Urea -> CO2 + 2 Ammonium  (cytosol)
   Genes: (ERR2230073.contigs.RAST.CDS.4082 and ERR2230073.contigs.RAST.CDS.4083 and ERR2230073.contigs.RAST.CDS.4081) or (ERR2230073.contigs.RAST.CDS.4086 and ERR2230073.contigs.RAST.CDS.4088 and ERR2230073.contigs.RAST.CDS.4087 and ERR2230073.contigs.RAST.CDS.4085)
   MetaNetX MNXR84402

10. Carbamate kinase
   ATP + CO2 + Ammonium -> ADP + Carbamoyl phosphate + 2 H+  (cytosol)
   Genes: ERR2230073.contigs.RAST.CDS.608 or ERR2230073.contigs.RAST.CDS.1824

11. L-Erythro-4-Hydroxyglutamate:2-Oxoglutarate Aminotransferase, EC 2.6.1.1
   2-Oxoglutarate + erythro-4-hydroxy-L-glutamate(1-) -> 4-hydroxy-2-oxoglutarate(2-) + L-glutamate  (cytosol)
   Genes: ERR2230073.contigs.RAST.CDS.2392 or ERR2230073.contigs.RAST.CDS.1308 or ERR2230073.contigs.RAST.CDS.3463 or ERR2230073.contigs.RAST.CDS.345 or ERR2230073.contigs.RAST.CDS.1921
   MetaNetX MNXR33771

12. methylthioadenosine nucleosidase, EC 3.2.2.16
   5-Methylthioadenosine + H2O -> 5-Methylthio-D-ribose + Adenine  (cytosol)
   Genes: (ERR2230073.contigs.RAST.CDS.1106 or ERR2230073.contigs.RAST.CDS.3939) and (ERR2230073.contigs.RAST.CDS.1106 or ERR2230073.contigs.RAST.CDS.3939)
   MetaNetX MNXR3638

13. L-ProlineNADP+ 5-oxidoreductase, EC 1.5.1.2
   NADP+ + L-proline <-> 1-Pyrroline-5-carboxylate + 2 H+ + NADPH  (cytosol)
   Genes: ERR2230073.contigs.RAST.CDS.4406
   MetaNetX MNXR7299

14. L-ProlineNAD+ 5-Oxidoreductase, EC 1.5.1.2, 1.5.99.8
   NAD+ + L-proline -> 1-Pyrroline-5-carboxylate + 2 H+ + NADH  (cytosol)
   Genes: ERR2230073.contigs.RAST.CDS.4406
   Rhea 14108; KEGG R01248; MetaNetX MNXR102303